AGORA2 Enterococcus faecalis TX1322: Ubiquinone and other terpenoid-quinone biosynthesis
Organism: Enterococcus faecalis TX1322
15 reactions and 11 genes.

1. isochorismate synthase (ICHORS), EC 5.4.99.6
   chorismate <=> Isochorismate  (cytosol)
   Genes: 525278.3.2343.peg

2. 2 succinyl 6 hydroxy 2 4 cyclohexadiene 1 carboxylate synthase (2S6HCC), EC 4.2.99.20, 2.2.1.9
   2-Oxoglutarate + H+ + Isochorismate <=> 2-Succinyl-6-hydroxy-2,4-cyclohexadiene-1-carboxylate + CO2 + Pyruvate  (cytosol)

3. O-succinylbenzoate-CoA synthase (SUCBZS), EC 4.2.1.-
   2-Succinyl-6-hydroxy-2,4-cyclohexadiene-1-carboxylate => H2O + o-Succinylbenzoate  (cytosol)
   Genes: 525278.3.2340.peg

4. o-succinylbenzoate-CoA ligase (SUCBZL), EC 6.2.1.26
   ATP + CoA + o-Succinylbenzoate => AMP + Diphosphate + O-Succinylbenzoyl-CoA  (cytosol)
   Genes: 525278.3.2344.peg

5. 1,4-dihydroxy-2-naphthoyl-CoA synthase (DHNAS)
   H+ + O-Succinylbenzoyl-CoA => 1,4-Dihydroxy-2-naphthoyl-CoA + H2O  (cytosol)

6. 1,4-dihydroxy-2-naphthoyl-CoA hydrolase (NCOAH)
   1,4-Dihydroxy-2-naphthoyl-CoA + H2O => CoA + 1,4-Dihydroxy-2-naphthoate + H+  (cytosol)
   Genes: 525278.3.2346.peg

7. 1,4-dihydroxy-2-naphthoate octaprenyltransferase (EC 2.5.1.74) (DHNAOPT)
   1,4-Dihydroxy-2-naphthoate + Phytyl diphosphate <=> CO2 + Demethylphylloquinone + H+ + Diphosphate  (cytosol)
   Genes: 525278.3.peg.2031 or 525278.3.peg.86

8. 1,4-dihydroxy-2-naphthoate octaprenyltransferase (DHNAOT)
   1,4-Dihydroxy-2-naphthoate + all-trans-Octaprenyl diphosphate => 2-Demethylmenaquinone 8 + CO2 + H+ + Diphosphate  (cytosol)
   Genes: 525278.3.86.peg or 525278.3.2031.peg

9. S-adenosylmethione:2-demthylmenaquinone methyltransferase (menaquinone 8) (AMMQT8r)
   2-Demethylmenaquinone 8 + S-Adenosyl-L-methionine <=> S-Adenosyl-L-homocysteine + H+ + Menaquinone 8  (cytosol)

10. S-adenosylmethione,2-demthylmenaquinone methyltransferase (menaquinone 7) (AMMQT72)
   S-Adenosyl-L-homocysteine + Menaquinol 7 + NADP+ => 2-Demethylmenaquinone 7 + S-Adenosyl-L-methionine + NADPH  (cytosol)

11. 1,4-dihydroxy-2-naphthoate polyprenyltransferase (DHNAOT7), EC 2.5.1.74
   2-Demethylmenaquinone 7 + CO2 + NADH + Diphosphate => 1,4-Dihydroxy-2-naphthoate + all-trans-Heptaprenyl diphosphate + NAD+  (cytosol)

12. 1,4-dihydroxy-2-naphthoate octaprenyltransferase (DHNAOT4), EC 2.5.1.74
   1,4-Dihydroxy-2-naphthoate + H+ + all-trans-Octaprenyl diphosphate => 2-Demethylmenaquinol 8 + CO2 + Diphosphate  (cytosol)
   Genes: 525278.3.peg.2031 or 525278.3.peg.86

13. naphthoate synthase (NPHS), EC 4.1.3.36
   O-Succinylbenzoyl-CoA => CoA + 1,4-Dihydroxy-2-naphthoate  (cytosol)
   Genes: 525278.3.2345.peg

14. 2-succinyl-5-enolpyruvyl-6-hydroxy-3-cyclohexene-1-carboxylic-acid synthase (SEPHCHS), EC 2.2.1.9
   2-Oxoglutarate + H+ + Isochorismate => 2-Succinyl-5-enolpyruvyl-6-hydroxy-3-cyclohexene-1-carboxylate + CO2  (cytosol)
   Genes: 525278.3.2342.peg

15. 2-succinyl-6-hydroxy-2,4-cyclohexadiene-1-carboxylate synthase (SHCHCS3), EC 4.2.99.20
   2-Succinyl-5-enolpyruvyl-6-hydroxy-3-cyclohexene-1-carboxylate => 2-Succinyl-6-hydroxy-2,4-cyclohexadiene-1-carboxylate + Pyruvate  (cytosol)
   Genes: 525278.3.2341.peg